Transport, solvent extrusion in an organism or community that the file does not name
Subsystem of SRR9220645.asm1 (Gibbons-Lab/2021_microbiome_course_data), a genome-scale metabolic model of an organism or community that the file does not name. It holds 4 reactions and 2 genes.
The model file names no subsystems; reactions are grouped by the subsystem or pathway that their identifiers have in BiGG, VMH, KEGG or MetaCyc, so a group may be only a fragment of its pathway.

1. Chloramphenicol extrusion via ABC system
   ATP [cytosol] + Chloramphenicol [cytosol] + H2O [cytosol] => ADP [cytosol] + Chloramphenicol [extracellular space] + H+ [cytosol] + Phosphate [cytosol]
   Genes: k141_17_2

2. Formaldehyde extrusion  pp
   Formaldehyde [cytosol] + H+ [periplasm] => Formaldehyde [periplasm] + H+ [cytosol]
   Genes: k141_212_39

3. Indole 3 acetic acid export  periplasm
   H+ [periplasm] + Indole 3 acetate [cytosol] => H+ [cytosol] + Indole 3 acetate [periplasm]

4. Phenylethanol extrusiont via ABC system
   ATP [cytosol] + H2O [cytosol] + Phenylethyl alcohol [cytosol] => ADP [cytosol] + H+ [cytosol] + Phenylethyl alcohol [extracellular space] + Phosphate [cytosol]
   Genes: k141_17_2

Genes: k141_17_2, k141_212_39